SRR9205927.asm1 (Gibbons-Lab/2021_microbiome_course_data): Transport, Inner Membrane (part 2 of 2)
Organism: an organism or community that the file does not name
223 reactions and 82 genes.
The model file names no subsystems; reactions are grouped by the subsystem or pathway that their identifiers have in BiGG, VMH, KEGG or MetaCyc, so a group may be only a fragment of its pathway.

123. Phosphatidate transport via ABC system (n-C14:1, periplasm) (PA141abcpp)
   ATP [cytosol] + H2O [cytosol] + 1,2-ditetradec-7-enoyl-sn-glycerol 3-phosphate [cytosol] -> ADP [cytosol] + H+ [cytosol] + 1,2-ditetradec-7-enoyl-sn-glycerol 3-phosphate [periplasm] + Phosphate [cytosol]
   Genes: k141_118_32

124. Phosphatidate transport via ABC system (n-C16:0, periplasm) (PA160abcpp)
   ATP [cytosol] + H2O [cytosol] + 1,2-dihexadecanoyl-sn-glycerol 3-phosphate [cytosol] -> ADP [cytosol] + H+ [cytosol] + 1,2-dihexadecanoyl-sn-glycerol 3-phosphate [periplasm] + Phosphate [cytosol]
   Genes: k141_118_32

125. Phosphatidate transport via ABC system (n-C16:1, periplasm) (PA161abcpp)
   ATP [cytosol] + H2O [cytosol] + 1,2-dihexadec-9-enoyl-sn-glycerol 3-phosphate [cytosol] -> ADP [cytosol] + H+ [cytosol] + 1,2-dihexadec-9-enoyl-sn-glycerol 3-phosphate [periplasm] + Phosphate [cytosol]
   Genes: k141_118_32

126. Phosphatidate transport via ABC system (n-C18:0, periplasm) (PA180abcpp)
   ATP [cytosol] + H2O [cytosol] + 1,2-dioctadecanoyl-sn-glycerol 3-phosphate [cytosol] -> ADP [cytosol] + H+ [cytosol] + 1,2-dioctadecanoyl-sn-glycerol 3-phosphate [periplasm] + Phosphate [cytosol]
   Genes: k141_118_32

127. Phosphatidate transport via ABC system (n-C18:1, periplasm) (PA181abcpp)
   ATP [cytosol] + H2O [cytosol] + 1,2-dioctadec-11-enoyl-sn-glycerol 3-phosphate [cytosol] -> ADP [cytosol] + H+ [cytosol] + 1,2-dioctadec-11-enoyl-sn-glycerol 3-phosphate [periplasm] + Phosphate [cytosol]
   Genes: k141_118_32

128. Phosphatidylethanolamine transport via ABC system (n-C12:0, periplasm) (PE120abcpp)
   ATP [cytosol] + H2O [cytosol] + Phosphatidylethanolamine (didodecanoyl, n-C12:0) [cytosol] -> ADP [cytosol] + H+ [cytosol] + Phosphatidylethanolamine (didodecanoyl, n-C12:0) [periplasm] + Phosphate [cytosol]
   Genes: k141_118_32

129. Phosphatidylethanolamine transport via ABC system (n-C14:0, periplasm) (PE140abcpp)
   ATP [cytosol] + H2O [cytosol] + Phosphatidylethanolamine (ditetradecanoyl, n-C14:0) [cytosol] -> ADP [cytosol] + H+ [cytosol] + Phosphatidylethanolamine (ditetradecanoyl, n-C14:0) [periplasm] + Phosphate [cytosol]
   Genes: k141_118_32

130. Phosphatidylethanolamine transport via ABC system (n-C14:1, periplasm) (PE141abcpp)
   ATP [cytosol] + H2O [cytosol] + Phosphatidylethanolamine (ditetradec-7-enoyl, n-C14:1) [cytosol] -> ADP [cytosol] + H+ [cytosol] + Phosphatidylethanolamine (ditetradec-7-enoyl, n-C14:1) [periplasm] + Phosphate [cytosol]
   Genes: k141_118_32

131. Phosphatidylethanolamine transport via ABC system (n-C16:0, periplasm) (PE160abcpp)
   ATP [cytosol] + H2O [cytosol] + Phosphatidylethanolamine (dihexadecanoyl, n-C16:0) [cytosol] -> ADP [cytosol] + H+ [cytosol] + Phosphatidylethanolamine (dihexadecanoyl, n-C16:0) [periplasm] + Phosphate [cytosol]
   Genes: k141_118_32

132. Phosphatidylethanolamine transport via ABC system (n-C16:1, periplasm) (PE161abcpp)
   ATP [cytosol] + H2O [cytosol] + Phosphatidylethanolamine (dihexadec-9enoyl, n-C16:1) [cytosol] -> ADP [cytosol] + H+ [cytosol] + Phosphatidylethanolamine (dihexadec-9enoyl, n-C16:1) [periplasm] + Phosphate [cytosol]
   Genes: k141_118_32

133. Phosphatidylethanolamine transport via ABC system (n-C18:0, periplasm) (PE180abcpp)
   ATP [cytosol] + H2O [cytosol] + Phosphatidylethanolamine (dioctadecanoyl, n-C18:0) [cytosol] -> ADP [cytosol] + H+ [cytosol] + Phosphatidylethanolamine (dioctadecanoyl, n-C18:0) [periplasm] + Phosphate [cytosol]
   Genes: k141_118_32

134. Phosphatidylethanolamine transport via ABC system (n-C18:1, periplasm) (PE181abcpp)
   ATP [cytosol] + H2O [cytosol] + Phosphatidylethanolamine (dioctadec-11-enoyl, n-C18:1) [cytosol] -> ADP [cytosol] + H+ [cytosol] + Phosphatidylethanolamine (dioctadec-11-enoyl, n-C18:1) [periplasm] + Phosphate [cytosol]
   Genes: k141_118_32

135. Phosphatidylglycerol transport via ABC system (n-C12:0, periplasm) (PG120abcpp)
   ATP [cytosol] + H2O [cytosol] + Phosphatidylglycerol (didodecanoyl, n-C12:0) [cytosol] -> ADP [cytosol] + H+ [cytosol] + Phosphatidylglycerol (didodecanoyl, n-C12:0) [periplasm] + Phosphate [cytosol]
   Genes: k141_118_32

136. Phosphatidylglycerol transport via ABC system (n-C14:0, periplasm) (PG140abcpp)
   ATP [cytosol] + H2O [cytosol] + Phosphatidylglycerol (ditetradecanoyl, n-C14:0) [cytosol] -> ADP [cytosol] + H+ [cytosol] + Phosphatidylglycerol (ditetradecanoyl, n-C14:0) [periplasm] + Phosphate [cytosol]
   Genes: k141_118_32

137. Phosphatidylglycerol transport via ABC system (n-C14:1, periplasm) (PG141abcpp)
   ATP [cytosol] + H2O [cytosol] + Phosphatidylglycerol (ditetradec-7-enoyl, n-C14:1) [cytosol] -> ADP [cytosol] + H+ [cytosol] + Phosphatidylglycerol (ditetradec-7-enoyl, n-C14:1) [periplasm] + Phosphate [cytosol]
   Genes: k141_118_32

138. Phosphatidylglycerol transport via ABC system (n-C16:0, periplasm) (PG160abcpp)
   ATP [cytosol] + H2O [cytosol] + Phosphatidylglycerol (dihexadecanoyl, n-C16:0) [cytosol] -> ADP [cytosol] + H+ [cytosol] + Phosphatidylglycerol (dihexadecanoyl, n-C16:0) [periplasm] + Phosphate [cytosol]
   Genes: k141_118_32

139. Phosphatidylglycerol transport via ABC system (n-C16:1, periplasm) (PG161abcpp)
   ATP [cytosol] + H2O [cytosol] + Phosphatidylglycerol (dihexadec-9-enoyl, n-C16:1) [cytosol] -> ADP [cytosol] + H+ [cytosol] + Phosphatidylglycerol (dihexadec-9-enoyl, n-C16:1) [periplasm] + Phosphate [cytosol]
   Genes: k141_118_32

140. Phosphatidylglycerol transport via ABC system (n-C18:0, periplasm) (PG180abcpp)
   ATP [cytosol] + H2O [cytosol] + Phosphatidylglycerol (dioctadecanoyl, n-C18:0) [cytosol] -> ADP [cytosol] + H+ [cytosol] + Phosphatidylglycerol (dioctadecanoyl, n-C18:0) [periplasm] + Phosphate [cytosol]
   Genes: k141_118_32

141. Phosphatidylglycerol transport via ABC system (n-C18:1, periplasm) (PG181abcpp)
   ATP [cytosol] + H2O [cytosol] + Phosphatidylglycerol (dioctadec-11-enoyl, n-C18:1) [cytosol] -> ADP [cytosol] + H+ [cytosol] + Phosphatidylglycerol (dioctadec-11-enoyl, n-C18:1) [periplasm] + Phosphate [cytosol]
   Genes: k141_118_32

142. Phosphatidylglycerophosphate transport via ABC system (n-C12:0, periplasm) (PGP120abcpp)
   ATP [cytosol] + H2O [cytosol] + Phosphatidylglycerophosphate (didodecanoyl, n-C12:0) [cytosol] -> ADP [cytosol] + H+ [cytosol] + Phosphatidylglycerophosphate (didodecanoyl, n-C12:0) [periplasm] + Phosphate [cytosol]
   Genes: k141_118_32

143. Phosphatidylglycerophosphate transport via ABC system (n-C14:0, periplasm) (PGP140abcpp)
   ATP [cytosol] + H2O [cytosol] + Phosphatidylglycerophosphate (ditetradecanoyl, n-C14:0) [cytosol] -> ADP [cytosol] + H+ [cytosol] + Phosphatidylglycerophosphate (ditetradecanoyl, n-C14:0) [periplasm] + Phosphate [cytosol]
   Genes: k141_118_32

144. Phosphatidylglycerophosphate transport via ABC system (n-C14:1, periplasm) (PGP141abcpp)
   ATP [cytosol] + H2O [cytosol] + Phosphatidylglycerophosphate (ditetradec-7-enoyl, n-C14:1) [cytosol] -> ADP [cytosol] + H+ [cytosol] + Phosphatidylglycerophosphate (ditetradec-7-enoyl, n-C14:1) [periplasm] + Phosphate [cytosol]
   Genes: k141_118_32

145. Phosphatidylglycerophosphate transport via ABC system (n-C16:0, periplasm) (PGP160abcpp)
   ATP [cytosol] + H2O [cytosol] + Phosphatidylglycerophosphate (dihexadecanoyl, n-C16:0) [cytosol] -> ADP [cytosol] + H+ [cytosol] + Phosphatidylglycerophosphate (dihexadecanoyl, n-C16:0) [periplasm] + Phosphate [cytosol]
   Genes: k141_118_32

146. Phosphatidylglycerophosphate transport via ABC system (n-C16:1, periplasm) (PGP161abcpp)
   ATP [cytosol] + H2O [cytosol] + Phosphatidylglycerophosphate (dihexadec-9-enoyl, n-C16:1) [cytosol] -> ADP [cytosol] + H+ [cytosol] + Phosphatidylglycerophosphate (dihexadec-9-enoyl, n-C16:1) [periplasm] + Phosphate [cytosol]
   Genes: k141_118_32

147. Phosphatidylglycerophosphate transport via ABC system (n-C18:0, periplasm) (PGP180abcpp)
   ATP [cytosol] + H2O [cytosol] + Phosphatidylglycerophosphate (dioctadecanoyl, n-C18:0) [cytosol] -> ADP [cytosol] + H+ [cytosol] + Phosphatidylglycerophosphate (dioctadecanoyl, n-C18:0) [periplasm] + Phosphate [cytosol]
   Genes: k141_118_32

148. Phosphatidylglycerophosphate transport via ABC system (n-C18:1, periplasm) (PGP181abcpp)
   ATP [cytosol] + H2O [cytosol] + Phosphatidylglycerophosphate (dioctadec-11-enoyl, n-C18:1) [cytosol] -> ADP [cytosol] + H+ [cytosol] + Phosphatidylglycerophosphate (dioctadec-11-enoyl, n-C18:1) [periplasm] + Phosphate [cytosol]
   Genes: k141_118_32

149. Phosphate transport in via three Na+ symporter (periplasm) (PIt7ipp)
   3 Sodium [periplasm] + Phosphate [periplasm] -> 3 Sodium [cytosol] + Phosphate [cytosol]
   Genes: k141_30_13

150. Inorganic diphosphatase (one proton translocation) (periplasm) (PPA_1pp), EC 3.6.1.1
   H2O [cytosol] + Diphosphate [cytosol] -> H+ [periplasm] + 2 Phosphate [cytosol]
   Genes: k141_118_6

151. L-Prolinylglycine (Pro-Gly) transport via ABC system (periplasm) (PROGLYabcpp)
   ATP [cytosol] + H2O [cytosol] + L-Prolinylglycine [periplasm] -> ADP [cytosol] + H+ [cytosol] + Phosphate [cytosol] + L-Prolinylglycine [cytosol]
   Genes: k141_97_208

152. L-proline transport via ABC system (periplasm) (PROabcpp)
   ATP [cytosol] + H2O [cytosol] + L-Proline [periplasm] -> ADP [cytosol] + H+ [cytosol] + Phosphate [cytosol] + L-Proline [cytosol]
   Genes: k141_11_7 or k141_31_33 or k141_90_56 or (k141_11_6 and k141_11_7) or (k141_11_5 and k141_11_6 and k141_11_7)

153. Putrescine transport via ABC system (periplasm) (PTRCabcpp), EC 3.6.3.31
   ATP [cytosol] + H2O [cytosol] + Putrescine [periplasm] -> ADP [cytosol] + H+ [cytosol] + Phosphate [cytosol] + Putrescine [cytosol]
   Genes: k141_7_27 or (k141_105_32 and k141_7_25) or (k141_7_25 and k141_7_27) or (k141_7_26 and k141_7_27) or (k141_105_32 and k141_7_25 and k141_7_26) or (k141_79_15 and k141_7_25 and k141_7_26) or (k141_7_25 and k141_7_26 and k141_7_27)

154. P methyltoluene passive diffusion (P_XYLtpp)
   P-methyltoluene [periplasm] -> P-methyltoluene [cytosol]

155. R 3 Hydroxyphenyl acid transport diffusion C100   periplasm (RHAP100tpp)
   3 Hydroxy 10 phenyldecanoic acid [periplasm] <-> 3 Hydroxy 10 phenyldecanoic acid [cytosol]

156. R 3 Hydroxyphenyl acid transport diffusion C50   periplasm (RHAP50tpp)
   3 Hydroxy 5 phenylpentanoic acic [periplasm] <-> 3 Hydroxy 5 phenylpentanoic acic [cytosol]

157. R 3 Hydroxyphenyl acid transport diffusion C60   periplasm (RHAP60tpp)
   3 Hydroxy 6 phenylhexanoic acid [periplasm] <-> 3 Hydroxy 6 phenylhexanoic acid [cytosol]

158. R 3 Hydroxyphenyl acid transport diffusion C70   periplasm (RHAP70tpp)
   3 Hydroxy 7 phenylheptanoic acid [periplasm] <-> 3 Hydroxy 7 phenylheptanoic acid [cytosol]

159. R 3 Hydroxyphenyl acid transport diffusion C80   periplasm (RHAP80tpp)
   3 Hydroxy 8 phenyloctanoic acid [periplasm] <-> 3 Hydroxy 8 phenyloctanoic acid [cytosol]

160. R 3 Hydroxyphenyl acid transport diffusion C90   periplasm (RHAP90tpp)
   3 Hydroxy 9 phenylnonanoic acid [periplasm] <-> 3 Hydroxy 9 phenylnonanoic acid [cytosol]

161. D-ribose transport via ABC system (periplasm) (RIBabcpp), EC 3.6.3.17
   ATP [cytosol] + H2O [cytosol] + D-Ribose [periplasm] -> ADP [cytosol] + H+ [cytosol] + Phosphate [cytosol] + D-Ribose [cytosol]
   Genes: k141_118_11 or k141_23_100 or k141_70_27

162. L-rhamnose transport via proton symport (periplasm) (RMNtpp)
   H+ [periplasm] + L-Rhamnose [periplasm] -> H+ [cytosol] + L-Rhamnose [cytosol]
   Genes: k141_19_87

163. Salmochelin S4 transport via ABC system periplasm (SALCHS4abcpp)
   ATP [cytosol] + H2O [cytosol] + Salmochelin-S4 [cytosol] -> ADP [cytosol] + H+ [cytosol] + Phosphate [cytosol] + Salmochelin-S4 [periplasm]
   Genes: k141_118_32

164. Sulfite transport via ABC system (periplasm) (SO3abcpp)
   ATP [cytosol] + H2O [cytosol] + Sulfite [periplasm] -> ADP [cytosol] + H+ [cytosol] + Phosphate [cytosol] + Sulfite [cytosol]
   Genes: k141_55_113

165. Sulfate transport via sodium symport (SO4t4pp_1)
   Sodium [periplasm] + Sulfate [periplasm] -> Sodium [cytosol] + Sulfate [cytosol]
   Genes: k141_70_3

166. Sucrose transport via PEP:Pyr  (periplasm) (SUCptspp)
   Phosphoenolpyruvate [cytosol] + Sucrose [periplasm] -> Pyruvate [cytosol] + Sucrose 6-phosphate [cytosol]
   Genes: k141_88_42

167. D-tartrate transport via proton symport (3 H) (periplasm) (TARTt2_3pp)
   3 H+ [periplasm] + D-tartrate [periplasm] -> 3 H+ [cytosol] + D-tartrate [cytosol]
   Genes: k141_40_7

168. Thymidine transport in via proton symport (periplasm) (THMDt2pp)
   H+ [periplasm] + Thymidine [periplasm] -> H+ [cytosol] + Thymidine [cytosol]
   Genes: k141_53_55

169. L-threonine transport via ABC system (periplasm) (THRabcpp)
   ATP [cytosol] + H2O [cytosol] + L-Threonine [periplasm] -> ADP [cytosol] + H+ [cytosol] + Phosphate [cytosol] + L-Threonine [cytosol]
   Genes: k141_55_115 or (k141_55_115 and k141_70_27)

170. Trinitrotoluene transport via diffusion  periplasm to cytosol  irreversible (TNTtpp)
   2 4 6 Trinitrotoluene [periplasm] -> 2 4 6 Trinitrotoluene [cytosol]

171. Toluene transport via diffusion (TOLtpp)
   Toluene [periplasm] -> Toluene [cytosol]

172. Trehalose transport via PEP:Pyr PTS (periplasm) (TREptspp), EC 2.7.1.69
   Phosphoenolpyruvate [cytosol] + Trehalose [periplasm] -> Pyruvate [cytosol] + Alpha,alpha'-Trehalose 6-phosphate [cytosol]
   Genes: k141_88_42

173. Tetracycline transport (TTRCYCt2pp)
   H+ [periplasm] + Tetracycline [periplasm] -> H+ [cytosol] + Tetracycline [cytosol]

174. Uric acid transporter (URATEtpp)
   H+ [periplasm] + Urate [periplasm] -> H+ [cytosol] + Urate [cytosol]
   Genes: k141_19_26

175. Uracil transport in via proton symport (periplasm) (URAt2pp)
   H+ [periplasm] + Uracil [periplasm] -> H+ [cytosol] + Uracil [cytosol]
   Genes: k141_19_26 or k141_92_122

176. Urea transport via facilitate diffusion (periplasm) (UREAtpp)
   Urea [periplasm] <-> Urea [cytosol]
   Genes: k141_83_166

177. Uridine transport in via proton symport (periplasm) (URIt2pp)
   H+ [periplasm] + Uridine [periplasm] -> H+ [cytosol] + Uridine [cytosol]
   Genes: k141_53_55

178. L-valine transport via ABC system (periplasm) (VALabcpp)
   ATP [cytosol] + H2O [cytosol] + L-Valine [periplasm] -> ADP [cytosol] + H+ [cytosol] + Phosphate [cytosol] + L-Valine [cytosol]
   Genes: k141_55_115 or k141_90_56 or (k141_31_33 and k141_55_115) or (k141_55_115 and k141_70_27)

179. Xanthine transport in via proton symport (periplasm) (XANt2pp)
   H+ [periplasm] + Xanthine [periplasm] -> H+ [cytosol] + Xanthine [cytosol]
   Genes: k141_19_26 or k141_92_122

180. Xanthosine transport via proton symport (periplasm) (XTSNt2rpp)
   H+ [periplasm] + Xanthosine [periplasm] -> H+ [cytosol] + Xanthosine [cytosol]
   Genes: k141_53_55

181. D-xylose transport in via proton symport (periplasm) (XYLt2pp)
   H+ [periplasm] + D-Xylose [periplasm] -> H+ [cytosol] + D-Xylose [cytosol]
   Genes: k141_112_90 or k141_53_119

182. 4-hydroxybenzoate transport out via antiporter (4HBZt3pp)
   4-Hydroxybenzoate [cytosol] + H+ [periplasm] -> 4-Hydroxybenzoate [periplasm] + H+ [cytosol]
   Genes: k141_29_1

183. UHBZ1t LPAREN pp RPAREN (UHBZ1t_pp)
   4-Hydroxybenzoate [periplasm] + H+ [periplasm] -> 4-Hydroxybenzoate [cytosol] + H+ [cytosol]

184. Autoinducer-2 ABC transporter (AI2abcpp)
   ATP [cytosol] + H2O [cytosol] + (2R,4S)-2-methyl-2,3,3,4-tetrahydroxytetrahydrofuran [periplasm] -> ADP [cytosol] + H+ [cytosol] + (2R,4S)-2-methyl-2,3,3,4-tetrahydroxytetrahydrofuran [cytosol] + Phosphate [cytosol]
   Genes: k141_70_27

185. Quorum signal AI-2 exporter (AI2tpp)
   (2R,4S)-2-methyl-2,3,3,4-tetrahydroxytetrahydrofuran [cytosol] -> (2R,4S)-2-methyl-2,3,3,4-tetrahydroxytetrahydrofuran [periplasm]

186. L-arabinose transport via ABC system (periplasm) (ARBabcpp), EC 3.6.3.17
   L-Arabinose [periplasm] + ATP [cytosol] + H2O [cytosol] -> ADP [cytosol] + L-Arabinose [cytosol] + H+ [cytosol] + Phosphate [cytosol]
   Genes: k141_23_100 or k141_41_182

187. L-arabinose transport via proton antiport (periplasm) (ARBt3ipp)
   L-Arabinose [cytosol] + H+ [periplasm] -> L-Arabinose [periplasm] + H+ [cytosol]
   Genes: k141_56_28

188. L-arabinose transport via proton symport (periplasm) (ARBt2rpp)
   L-Arabinose [periplasm] + H+ [periplasm] -> L-Arabinose [cytosol] + H+ [cytosol]
   Genes: k141_61_104

189. Arsenate reversible transport via symport (periplasm) (ASO4rt2rpp)
   Arsenate [periplasm] + H+ [periplasm] -> Arsenate [cytosol] + H+ [cytosol]
   Genes: k141_12_34

190. Arsenate transporter via sodium antiport (periplasm) (ASO4t4pp)
   Arsenate [cytosol] + Sodium [periplasm] -> Arsenate [periplasm] + Sodium [cytosol]
   Genes: k141_112_81

191. Cadmium (Cd+2) transport out via proton antiport (periplasm) (CD2t4pp)
   Cadmium [cytosol] + H+ [periplasm] + Potassium [periplasm] -> Cadmium [periplasm] + H+ [cytosol] + Potassium [cytosol]
   Genes: k141_85_16 or (k141_23_96 and k141_92_128)

192. Ammonium transport out via K+ antiport (periplasm) (NH4t4pp)
   Potassium [cytosol] + Ammonium [periplasm] -> Potassium [periplasm] + Ammonium [cytosol]
   Genes: k141_70_8

193. Cobalt transport out via proton antiporter (periplasm) (COBALTt4pp)
   Co2+ [cytosol] + H+ [periplasm] + Potassium [periplasm] -> Co2+ [periplasm] + H+ [cytosol] + Potassium [cytosol]
   Genes: k141_85_16 or (k141_23_96 and k141_92_128)

194. Iron(II) transport out via antiport (periplasm) (FE2t4pp)
   Fe2+ [cytosol] + H+ [periplasm] + Potassium [periplasm] -> Fe2+ [periplasm] + H+ [cytosol] + Potassium [cytosol]
   Genes: k141_85_16 or (k141_23_96 and k141_92_128)

195. Iron (II) transport via ABC system (GTP) (periplasm) (FE2Gabcpp)
   Fe2+ [periplasm] + GTP [cytosol] + H2O [cytosol] -> Fe2+ [cytosol] + GDP [cytosol] + H+ [cytosol] + Phosphate [cytosol]
   Genes: k141_121_130

196. H+/K+ gastric/non-gastric P-ATPase and ABC ATPase (periplasm) (HKtpp), EC 3.6.3.10, 3.6.3.12
   ATP [cytosol] + H2O [cytosol] + Potassium [periplasm] -> ADP [cytosol] + H+ [periplasm] + Potassium [cytosol] + Phosphate [cytosol]
   Genes: k141_49_1 and k141_49_2 and k141_49_3

197. Nickel transport out via antiport (periplasm) (NI2t4pp)
   H+ [periplasm] + Potassium [periplasm] + Nickel [cytosol] -> H+ [cytosol] + Potassium [cytosol] + Nickel [periplasm]
   Genes: k141_85_16 or (k141_23_96 and k141_92_128)

198. Zinc transport out via antiport (periplasm) (ZN2t4pp)
   H+ [periplasm] + Potassium [periplasm] + Zinc [cytosol] -> H+ [cytosol] + Potassium [cytosol] + Zinc [periplasm]
   Genes: k141_85_16 or (k141_23_96 and k141_92_128)

199. D-carnitine transport via ABC system (periplasm) (CRNDabcpp)
   ATP [cytosol] + D-Carnitine [periplasm] + H2O [cytosol] -> ADP [cytosol] + D-Carnitine [cytosol] + H+ [cytosol] + Phosphate [cytosol]
   Genes: (k141_11_6 and k141_11_7) or (k141_11_5 and k141_11_6 and k141_11_7)

200. L-carnitine/D-carnitine antiporter (periplasm) (CRNt8pp)
   D-Carnitine [cytosol] + L-Carnitine [periplasm] -> D-Carnitine [periplasm] + L-Carnitine [cytosol]

201. Chromate transport via ABC system (periplasm) (CRO4abcpp)
   ATP [cytosol] + Chromate [periplasm] + H2O [cytosol] -> ADP [cytosol] + Chromate [cytosol] + H+ [cytosol] + Phosphate [cytosol]
   Genes: k141_55_113

202. Chromate transport out via proton antiport (cytoplasm to periplasm) (CRO4t3pp)
   Chromate [cytosol] + H+ [periplasm] -> Chromate [periplasm] + H+ [cytosol]
   Genes: k141_109_10

203. L-cysteine export via ABC system (cytoplasm to periplasm) (CYSabc2pp), EC 3.6.3.21
   ATP [cytosol] + L-Cysteine [cytosol] + H2O [cytosol] -> ADP [cytosol] + L-Cysteine [periplasm] + H+ [cytosol] + Phosphate [cytosol]
   Genes: k141_118_32 or k141_53_14 or (k141_118_32 and k141_13_23) or (k141_13_23 and k141_53_14) or (k141_13_23 and k141_7_42)

204. L-cysteine uptake via ABC system (periplasm) (CYSabcpp), EC 3.6.3.21
   ATP [cytosol] + L-Cysteine [periplasm] + H2O [cytosol] -> ADP [cytosol] + L-Cysteine [cytosol] + H+ [cytosol] + Phosphate [cytosol]
   Genes: k141_118_11

205. D-arabinose transport via ABC system (periplasm) (DARBabcpp)
   D Arabinose [periplasm] + ATP [cytosol] + H2O [cytosol] -> ADP [cytosol] + D Arabinose [cytosol] + H+ [cytosol] + Phosphate [cytosol]
   Genes: k141_41_182

206. D-arabinose transport via proton antiport (periplasm) (DARBt3ipp)
   D Arabinose [cytosol] + H+ [periplasm] -> D Arabinose [periplasm] + H+ [cytosol]
   Genes: k141_56_28

207. D-arabinose transport via proton symport (periplasm) (DARBt2rpp)
   D Arabinose [periplasm] + H+ [periplasm] -> D Arabinose [cytosol] + H+ [cytosol]
   Genes: k141_61_104

208. Glycine betaine transport via ABC system (periplasm) (GLYBabcpp)
   ATP [cytosol] + Glycine betaine [periplasm] + H2O [cytosol] -> ADP [cytosol] + Glycine betaine [cytosol] + H+ [cytosol] + Phosphate [cytosol]
   Genes: k141_11_7 or (k141_11_6 and k141_11_7) or (k141_11_5 and k141_11_6 and k141_11_7)

209. Glycine betaine transport via proton antiport (periplasm) (GLYBt3pp)
   Glycine betaine [cytosol] + H+ [periplasm] -> Glycine betaine [periplasm] + H+ [cytosol]

210. Glycine transport in via sodium symport (periplasm) (GLYt4pp)
   Glycine [periplasm] + Sodium [periplasm] -> Glycine [cytosol] + Sodium [cytosol]
   Genes: k141_19_29

211. Glycine transport via facillitated diffusion (GLYtpp)
   Glycine [cytosol] <-> Glycine [periplasm]
   Genes: k141_83_166

212. Glutathione export via ABC system (cytoplasm to periplasm) (GTHRDabc2pp)
   ATP [cytosol] + Reduced glutathione [cytosol] + H2O [cytosol] -> ADP [cytosol] + Reduced glutathione [periplasm] + H+ [cytosol] + Phosphate [cytosol]
   Genes: k141_118_32 or k141_53_14 or (k141_118_32 and k141_13_23) or (k141_13_23 and k141_53_14) or (k141_13_23 and k141_7_42)

213. Reduced glutathione via ABC system (periplasm) (GTHRDabcpp)
   ATP [cytosol] + Reduced glutathione [periplasm] + H2O [cytosol] -> ADP [cytosol] + Reduced glutathione [cytosol] + H+ [cytosol] + Phosphate [cytosol]
   Genes: k141_91_2

214. L-lysine transport via ABC system (periplasm) (LYSabcpp), EC 3.6.3.21
   ATP [cytosol] + H2O [cytosol] + L-Lysine [periplasm] -> ADP [cytosol] + H+ [cytosol] + L-Lysine [cytosol] + Phosphate [cytosol]
   Genes: k141_118_11 or k141_55_113

215. L-lysine transport out via proton antiport (cytoplasm to periplasm) (LYSt3pp)
   H+ [periplasm] + L-Lysine [cytosol] -> H+ [cytosol] + L-Lysine [periplasm]
   Genes: k141_92_86

216. Melibiose transport in via symport (periplasm) (MELIBt2pp)
   H+ [periplasm] + Melibiose [periplasm] -> H+ [cytosol] + Melibiose [cytosol]

217. Melibiose transport in via antiport (periplasm) (MELIBt3ipp)
   H+ [periplasm] + Melibiose [cytosol] -> H+ [cytosol] + Melibiose [periplasm]
   Genes: k141_56_28

218. Manganese transport in via permease (no H+) (MN2tipp)
   Manganese [cytosol] -> Manganese [periplasm]
   Genes: k141_74_177

219. Manganese (Mn+2) transport in via proton symport (periplasm) (MNt2pp)
   H+ [periplasm] + Manganese [periplasm] -> H+ [cytosol] + Manganese [cytosol]
   Genes: k141_25_14 or k141_88_59

220. Protoheme transport via ABC system  periplasm to cytosol (PHEME2abcpp)
   ATP [cytosol] + H2O [cytosol] + Protoheme [periplasm] -> ADP [cytosol] + H+ [cytosol] + Protoheme [cytosol] + Phosphate [cytosol]
   Genes: k141_23_37 and k141_31_86

221. Protoheme transport via ABC system (periplasm) (PHEMEabcpp), EC 3.6.3.41
   ATP [cytosol] + H2O [cytosol] + Protoheme [cytosol] -> ADP [cytosol] + H+ [cytosol] + Protoheme [periplasm] + Phosphate [cytosol]
   Genes: k141_91_2

222. Spermidine transport via ABC system (periplasm) (SPMDabcpp), EC 3.6.3.31
   ATP [cytosol] + H2O [cytosol] + Spermidine [periplasm] -> ADP [cytosol] + H+ [cytosol] + Phosphate [cytosol] + Spermidine [cytosol]
   Genes: k141_7_27 or (k141_7_25 and k141_7_27) or (k141_7_26 and k141_7_27) or (k141_7_25 and k141_7_26 and k141_7_27)

223. Spermidine transport out via proton antiport (periplasm) (SPMDt3pp)
   H+ [periplasm] + Spermidine [cytosol] -> H+ [cytosol] + Spermidine [periplasm]